Lahtvee2016 - Automatically generated model for S. cerevisiae - etoh40_1 (BioModels MODEL1511100003): Purine metabolism
Organism: Saccharomyces cerevisiae
19 reactions.

- ATP + L-aspartate + 1-(5-phospho-D-ribosyl)-5-amino-4-imidazolecarboxylate ⇌ ADP + (2S)-2-[5-amino-1-(5-phospho-beta-D-ribosyl)imidazole-4-carboxamido]succinic acid + phosphate in the cytosol. Phosphoribosylaminoimidazole-succinocarboxamide synthase (EC 6.3.2.6), no gene assigned.
- (2S)-2-[5-amino-1-(5-phospho-beta-D-ribosyl)imidazole-4-carboxamido]succinic acid ⇌ fumarate + 5-amino-1-(5-phospho-D-ribosyl)imidazole-4-carboxamide in the cytosol. Adenylosuccinate lyase (EC 4.3.2.2), no gene assigned.
- 10-formyltetrahydrofolate + 5-amino-1-(5-phospho-D-ribosyl)imidazole-4-carboxamide ⇌ 5-formamido-1-(5-phospho-D-ribosyl)imidazole-4-carboxamide + tetrahydrofolate in the cytosol. Phosphoribosylaminoimidazolecarboxamide formyltransferase (EC 2.1.2.3), no gene assigned.
- 5-formamido-1-(5-phospho-D-ribosyl)imidazole-4-carboxamide ⇌ IMP + H2O in the cytosol. IMP cyclohydrolase (EC 3.5.4.10), no gene assigned.
- IMP + GTP + L-aspartate → GDP + N6-(1,2-dicarboxyethyl)-AMP + phosphate in the cytosol. Adenylosuccinate synthetase (EC 6.3.4.4), no gene assigned.
- N6-(1,2-dicarboxyethyl)-AMP ⇌ AMP + fumarate in the cytosol. Adenylosuccinate lyase (EC 4.3.2.2), no gene assigned.
- IMP + NAD(+) + H2O → xanthosine 5'-phosphate + NADH in the cytosol. Probable inosine-5'-monophosphate dehydrogenase IMD3 (EC 1.1.1.205), no gene assigned.
- xanthosine 5'-phosphate + ATP + L-glutamine + H2O → AMP + GMP + L-glutamate + diphosphate in the cytosol. GMP synthase [glutamine-hydrolyzing] (EC 6.3.5.2), no gene assigned.
- GMP + ATP ⇌ ADP + GDP in the cytosol. Guanylate kinase (EC 2.7.4.8), no gene assigned.
- GMP + dATP ⇌ GDP + dADP in the cytosol. Guanylate kinase (EC 2.7.4.8), no gene assigned.
- 1-(5-phospho-D-ribosyl)-5-amino-4-imidazolecarboxylate ⇌ 5-amino-1-(5-phospho-D-ribosyl)imidazole + CO2 in the cytosol. Phosphoribosylaminoimidazole carboxylase (EC 4.1.1.21), no gene assigned.
- L-glutamine + 5-phospho-alpha-D-ribose 1-diphosphate + H2O → 5-phospho-D-ribosylamine + L-glutamate + diphosphate in the cytosol. Amidophosphoribosyltransferase (EC 2.4.2.14), no gene assigned.
- ATP + glycine + 5-phospho-D-ribosylamine ⇌ ADP + N(1)-(5-phospho-D-ribosyl)glycinamide + phosphate in the cytosol. Phosphoribosylamine--glycine ligase (EC 6.3.4.13), no gene assigned.
- 10-formyltetrahydrofolate + N(1)-(5-phospho-D-ribosyl)glycinamide → tetrahydrofolate + N(2)-formyl-N(1)-(5-phospho-D-ribosyl)glycinamide in the cytosol. Phosphoribosylglycinamide formyltransferase (EC 2.1.2.2), no gene assigned.
- ATP + L-glutamine + N(2)-formyl-N(1)-(5-phospho-D-ribosyl)glycinamide + H2O → ADP + L-glutamate + 2-formamido-N(1)-(5-phospho-D-ribosyl)acetamidine + phosphate in the cytosol. Phosphoribosylformylglycinamidine synthase (EC 6.3.5.3), no gene assigned.
- ATP + 2-formamido-N(1)-(5-phospho-D-ribosyl)acetamidine → ADP + 5-amino-1-(5-phospho-D-ribosyl)imidazole + phosphate in the cytosol. Phosphoribosylformylglycinamidine cyclo-ligase (EC 6.3.3.1), no gene assigned.
- AMP + H2O → IMP + NH3 in the cytosol. AMP deaminase (EC 3.5.4.6), no gene assigned.
- ADP + ATP → P1,P4-bis(5'-adenosyl) tetraphosphate + phosphate in the cytosol. ATP adenylyltransferase (EC 2.7.7.53), no gene assigned.
- dGMP + ATP ⇌ dGDP + ADP in the cytosol. Guanylate kinase (EC 2.7.4.8), no gene assigned.